Cell wall biosynthesis in Escherichia coli EC1862
Subsystem of AGORA2 Escherichia coli EC1862, a genome-scale metabolic model of Escherichia coli EC1862, version 2.01. It holds 39 reactions and 36 genes.

reaction | equation | compartment | EC | gene rule | PMID
CDPEAS: R07384 | CMP + 2 H+ + Plasmenylethanolamine ⇌ 1-Alkenyl-2-acylglycerol + CDP-ethanolamine(1-) | cytosol | - | BE33_RS24640 or WP_000964134.1 | -
ETHAAL: Ethanolamine ammonia-lyase | Ethanolamine → Acetaldehyde + Ammonium | cytosol | 4.3.1.7 | BE33_RS10090 or (WP_000372370.1 or BE33_RS10095) or (WP_000423729.1 or BE33_RS18035) | -
ETHAP: Ethanolamine phosphorylase | Ethanolamine + phosphate → (2-Aminoethyl)phosphonate + Hydrogen peroxide | cytosol | 4.99.1.- | BE33_RS05800 | -
G1PACT: glucosamine-1-phosphate N-acetyltransferase | Acetyl-CoA + D-Glucosamine 1-phosphate → N-Acetyl-D-glucosamine 1-phosphate + CoA + H+ | cytosol | 2.3.1.157 | 1005547.3.4496_5_4.peg | -
GLNSP1: glutamine synthetase (uaaAgld) | ATP + Ammonium + Undecaprenyl-diphospho-N-acetylmuramoyl-(N-acetylglucosamine)-L-alanyl-D-glutamyl-L-lysyl-D-alanyl-D-alanine → ADP + H+ + phosphate + Undecaprenyl-diphospho-N-acetylmuramoyl-(N-acetylglucosamine)-L-alanyl-D-glutaminyl-L-lysyl-D-alanyl-D-alanine | cytosol | 6.3.1.2 | BE33_RS03030 | -
HBCD: 3-hydroxybutyryl-CoA dehydrogenase | 3-hydroxyadipyl-CoA + NAD+ → 2 H+ + NADH + 3-Oxoadipyl-CoA | cytosol | 1.1.1.157 | - | -
HDG3PACT: Hexadecanoyl(palmitoyl)-glycerol-3-phosphate O-acyltransferase | Glycerol 3-phosphate + fa6coa,Iso-C16:0 CoA Isohexadecanoyl-CoA ⇌ 1-hexadecanoyl-sn-glycerol 3-phosphate + CoA | cytosol | - | (WP_001272796.1 or BE33_RS02130) or (BE33_RS18605 and BE33_RS07170) | -
PGAMT: phosphoglucosamine mutase | D-Glucosamine 1-phosphate ⇌ D-Glucosamine 6-phosphate | cytosol | 5.4.2.10 | 1005547.3.3873_3.peg | -
SGAT: Stearoyl-glycerol-3-phosphate O-acyltransferase | Glycerol 3-phosphate + Stearoyl-CoA (n-C18:0CoA) → 1-octadecanoyl-sn-glycerol 3-phosphate + CoA | cytosol | - | (WP_001272796.1 or BE33_RS02130) or (BE33_RS07170 and BE33_RS18605) | -
TDG3PACT: Tetradecanoyl-CoA(myristoyl)-glycerol-3-phosphate O-acyltransferase | Glycerol 3-phosphate + Tetradecanoyl-CoA (n-C14:0CoA) ⇌ 1-tetradecanoyl-sn-glycerol 3-phosphate + CoA | cytosol | - | (BE33_RS02130 or WP_001272796.1) or (BE33_RS18605 and BE33_RS07170) | -
TDPAGTA: dTDP-4-amino-4,6-dideoxy-D-glucose transaminase | dTDP-4-dehydro-6-deoxy-alpha-D-glucose(2-) + L-glutamate → 2-Oxoglutarate + dTDP-4-amino-4,6-dideoxy-D-galactose | cytosol | 2.6.1.59 | BE33_RS03400 | -
TDPADGAT: dTDP-4-amino-4,6-dideoxy-D-glucose acetyltransferase | Acetyl-CoA + dTDP-4-amino-4,6-dideoxy-D-galactose → CoA + dTDP-4-acetamido-4,6-dideoxy-D-galactose + H+ | cytosol | 2.3.1.210 | BE33_RS03405 | -
TDPDRE: DTDP-4-Dehydrorhamnose 3, 5-Epimerase | dTDP-4-dehydro-6-deoxy-alpha-D-glucose(2-) → dTDP-4-dehydro-6-deoxy-L-mannose(2-) | cytosol | 5.1.3.13 | - | -
TECA5S140: myristoyl-lipoteichoic acid synthesis (n=24), linked, N-acetylglucosamine substituted | Myristoyllipoteichoic acid (n=24), linked, unsubstituted + 24 UDP-N-acetyl-alpha-D-glucosamine(2-) ⇌ 24 H+ + Myristoyllipoteichoic acid (n=24), linked, N-acetyl-D-glucosamine + 24 UDP | cytosol | 2.7.8.- | BE33_RS03435 | -
TECA5S160: palmitoyl-lipoteichoic acid synthesis (n=24), linked, N-acetylglucosamine substituted | Palmitoyllipoteichoic acid (n=24), linked, unsubstituted + 24 UDP-N-acetyl-alpha-D-glucosamine(2-) ⇌ 24 H+ + Palmitoyllipoteichoic acid (n=24), linked, N-acetyl-D-glucosamine + 24 UDP | cytosol | 2.7.8.- | BE33_RS03435 | -
TECA5S180: stearoyl-lipoteichoic acid synthesis (n=24), linked, N-acetylglucosamine substituted | Stearoyllipoteichoic acid (n=24), linked, unsubstituted + 24 UDP-N-acetyl-alpha-D-glucosamine(2-) ⇌ 24 H+ + Stearoyllipoteichoic acid (n=24), linked, N-acetyl-D-glucosamine + 24 UDP | cytosol | 2.7.8.- | BE33_RS03435 | -
TECA5SAI15: anteisopentadecanoyl-lipoteichoic acid synthesis (n=24), linked, N-acetylglucosamine substituted | Anteisopentadecanoyllipoteichoic acid (n=24), linked, unsubstituted + 24 UDP-N-acetyl-alpha-D-glucosamine(2-) ⇌ Anteisopentadecanoyllipoteichoic acid (n=24), linked, N-acetyl-D-glucosamine + 24 H+ + 24 UDP | cytosol | 2.7.8.- | BE33_RS03435 | -
TECA5SAI17: anteisoheptadecanoyl-lipoteichoic acid synthesis (n=24), linked, N-acetylglucosamine substituted | Anteisoheptadecanoyllipoteichoic acid (n=24), linked, unsubstituted + 24 UDP-N-acetyl-alpha-D-glucosamine(2-) ⇌ Anteisoheptadecanoyllipoteichoic acid (n=24), linked, N-acetyl-D-glucosamine + 24 H+ + 24 UDP | cytosol | 2.7.8.- | BE33_RS03435 | -
TECA5SI14: isotetradecanoyl-lipoteichoic acid synthesis (n=24), linked, N-acetylglucosamine substituted | Isotetradecanoyllipoteichoic acid (n=24), linked, unsubstituted + 24 UDP-N-acetyl-alpha-D-glucosamine(2-) ⇌ 24 H+ + Isotetradecanoyllipoteichoic acid (n=24), linked, N-acetyl-D-glucosamine + 24 UDP | cytosol | 2.7.8.- | BE33_RS03435 | -
TECA5SI15: isopentadecanoyl-lipoteichoic acid synthesis (n=24), linked, N-acetylglucosamine substituted | Isopentadecanoyllipoteichoic acid (n=24), linked, unsubstituted + 24 UDP-N-acetyl-alpha-D-glucosamine(2-) ⇌ 24 H+ + Isopentadecanoyllipoteichoic acid (n=24), linked, N-acetyl-D-glucosamine + 24 UDP | cytosol | 2.7.8.- | BE33_RS03435 | -
TECA5SI16: isohexadecanoyl-lipoteichoic acid synthesis (n=24), linked, N-acetylglucosamine substituted | Isohexadecanoyllipoteichoic acid (n=24), linked, unsubstituted + 24 UDP-N-acetyl-alpha-D-glucosamine(2-) ⇌ 24 H+ + Isohexadecanoyllipoteichoic acid (n=24), linked, N-acetyl-D-glucosamine + 24 UDP | cytosol | 2.7.8.- | BE33_RS03435 | -
TECA5SI17: isoheptadecanoyl-lipoteichoic acid synthesis (n=24), linked, N-acetylglucosamine substituted | Isoheptadecanoyllipoteichoic acid (n=24), linked, unsubstituted + 24 UDP-N-acetyl-alpha-D-glucosamine(2-) ⇌ 24 H+ + Isoheptadecanoyllipoteichoic acid (n=24), linked, N-acetyl-D-glucosamine + 24 UDP | cytosol | 2.7.8.- | BE33_RS03435 | -
UAPGR: UDP-N-acetylenolpyruvoylglucosamine reductase | H+ + NADPH + UDP-N-acetyl-3-O-(1-carboxyvinyl)-D-glucosamine → NADP+ + UDP-N-acetylmuramate | cytosol | 1.1.1.158 | BE33_RS02490 or WP_001016661.1 | -
UAMAS: UDP-N-acetylmuramoyl-L-alanine synthetase | L-alanine + ATP + UDP-N-acetylmuramate → ADP + H+ + phosphate + UDP-N-acetylmuramoyl-L-alanine | cytosol | 6.3.2.8 | BE33_RS24620 or (WP_000044848.1 or WP_000919231.1) | -
UAMAGS: UDP-N-acetylmuramoyl-L-alanyl-D-glutamate synthetase | ATP + D-Glutamate + UDP-N-acetylmuramoyl-L-alanine → ADP + H+ + phosphate + UDP-N-acetylmuramoyl-L-alanyl-D-glutamate | cytosol | 6.3.2.9 | BE33_RS24635 | -
AMAGLL: UDP-N-acetylmuramoyl-L-alanyl-D-glutamate:L-lysine ligase | ATP + L-lysine + UDP-N-acetylmuramoyl-L-alanyl-D-glutamate ⇌ ADP + H+ + phosphate + UDP-N-acetylmuramoyl-L-alanyl-alpha-D-glutamyl-L-lysine | cytosol | - | BE33_RS07920 or WP_000192748.1 | -
UAAGDS: UDP-N-acetylmuramoyl-L-alanyl-D-glutamyl-meso-2,6-diaminopimelate synthetase | meso-2,6-Diaminoheptanedioate + ATP + UDP-N-acetylmuramoyl-L-alanyl-D-glutamate → ADP + H+ + phosphate + UDP-N-acetylmuramoyl-L-alanyl-D-gamma-glutamyl-meso-2,6-diaminopimelate | cytosol | 6.3.2.13 | BE33_RS24650 | -
UGMDDS: UDP-N-acetylmuramoyl-L-alanyl-D-glutamyl-meso-2,6-diaminopimeloyl-D-alanyl-D-alanine synthetase | D-Alanyl-D-alanine + ATP + UDP-N-acetylmuramoyl-L-alanyl-D-gamma-glutamyl-meso-2,6-diaminopimelate → ADP + H+ + phosphate + UDP-N-acetylmuramoyl-L-alanyl-D-glutamyl-meso-2,6-diaminopimeloyl-D-alanyl-D-alanine | cytosol | 6.3.2.15 | - | -
PAPPT3: phospho-N-acetylmuramoyl-pentapeptide-transferase (meso-2,6-diaminopimelate) | Undecaprenyl phosphate + UDP-N-acetylmuramoyl-L-alanyl-D-glutamyl-meso-2,6-diaminopimeloyl-D-alanyl-D-alanine → Undecaprenyl-diphospho-N-acetylmuramoyl-L-alanyl-D-glutamyl-meso-2,6-diaminopimeloyl-D-alanyl-D-alanine + UMP | cytosol | 2.7.8.13 | BE33_RS24640 or WP_000964134.1 | -
UAGPT3: UDP-N-acetylglucosamine-N-acetylmuramyl-(pentapeptide)pyrophosphoryl-undecaprenol N-acetylglucosamine transferase | UDP-N-acetyl-alpha-D-glucosamine(2-) + Undecaprenyl-diphospho-N-acetylmuramoyl-L-alanyl-D-glutamyl-meso-2,6-diaminopimeloyl-D-alanyl-D-alanine → H+ + Undecaprenyl-diphospho-N-acetylmuramoyl-(N-acetylglucosamine)-L-ala-D-glu-meso-2,6-diaminopimeloyl-D-ala-D-ala + UDP | cytosol | 2.4.1.227 | BE33_RS24625 or WP_001275836.1 | -
GLNSP3: glutamine synthetase (uaagmda) | ATP + Ammonium + Undecaprenyl-diphospho-N-acetylmuramoyl-(N-acetylglucosamine)-L-ala-D-glu-meso-2,6-diaminopimeloyl-D-ala-D-ala → ADP + H+ + phosphate + Undecaprenyl-diphospho-N-acetylmuramoyl-(N-acetylglucosamine)-L-alanyl-D-glutaminyl-meso-2,6-diaminopimeloyl-D-alanyl-D-alanine | cytosol | 6.3.1.2 | BE33_RS03030 | -
PEPGLY: Peptidoglycan subunit synthesis | Peptidoglycan polymer (n-1 subunits) + H+ + Undecaprenyl-diphospho-N-acetylmuramoyl-(N-acetylglucosamine)-L-ala-D-glu-meso-2,6-diaminopimeloyl-D-ala-D-ala → Peptidoglycan polymer (n subunits) + CO2 + Undecaprenyl diphosphate | cytosol | - | BE33_RS05705 or BE33_RS24345 | -
UDCPDP: undecaprenyl-diphosphatase | H2O + Undecaprenyl diphosphate → H+ + phosphate + Undecaprenyl phosphate | cytosol | 3.6.1.27 | WP_001281927.1 or BE33_RS07180 or WP_001301859.1 | -
ACGAMT: UDP-N-acetylglucosamine:undecaprenylphosphate N-acetylglucosamine -1-phosphate transferase | UDP-N-acetyl-alpha-D-glucosamine(2-) + Undecaprenyl phosphate → UMP + Undecaprenyl diphospho N-acetyl-glucosamine | cytosol | 2.7.8.33 | BE33_RS03435 | -
PAPPT2: phospho-N-acetylmuramoyl-pentapeptide-transferase (gamma-glutamate) | UDP-N-acetylmuramoyl-L-alanyl-gamma-D-glutamyl-L-lysyl-D-alanyl-D-alanine + Undecaprenyl phosphate → Undecaprenyl-diphospho-N-acetylmuramoyl-L-alanyl-gamma-D-glutamyl-L-lysyl-D-alanyl-D-alanine + UMP | cytosol | 2.7.8.13 | BE33_RS24640 or WP_000964134.1 | -
UAGPT2: UDP-N-acetylglucosamine-N-acetylmuramyl-(pentapeptide)pyrophosphoryl-undecaprenol N-acetylglucosamine transferase | Undecaprenyl-diphospho-N-acetylmuramoyl-L-alanyl-gamma-D-glutamyl-L-lysyl-D-alanyl-D-alanine + UDP-N-acetyl-alpha-D-glucosamine(2-) → H+ + Undecaprenyl-diphospho-N-acetylmuramoyl-(N-acetylglucosamine)-L-alanyl-gamma-D-glutamyl-L-lysyl-D-alanyl-D-alanine + UDP | cytosol | 2.4.1.227 | WP_001275836.1 or BE33_RS24625 | -
GLNSP2: glutamine synthetase (uaaGgla) | ATP + Ammonium + Undecaprenyl-diphospho-N-acetylmuramoyl-(N-acetylglucosamine)-L-alanyl-gamma-D-glutamyl-L-lysyl-D-alanyl-D-alanine → ADP + H+ + phosphate + Undecaprenyl-diphospho-N-acetylmuramoyl-(N-acetylglucosamine)-L-alanyl-D-isoglutaminyl-L-lysyl-D-alanyl-D-alanine | cytosol | 6.3.1.2 | BE33_RS03030 | -
UDCPDPS: Undecaprenyl diphosphate synthase | Farnesyl diphosphate + 8 Isopentenyl diphosphate → 8 Diphosphate + Undecaprenyl diphosphate | cytosol | 2.5.1.31 | BE33_RS24230 | -
URFGTT | 2-Octaprenyl-6-methoxy-1,4-benzoquinone + S-Adenosyl-L-methionine → 2-Octaprenyl-3-methyl-6-methoxy-1,4-benzoquinone + S-Adenosyl-L-homocysteine + H+ | cytosol | 2.1.1.- | 1005547.3.4589_13.peg | -